One subsystem of Path2Models BMID000000142619, a genome-scale metabolic model of Mycobacterium smegmatis JS623: 2 reactions and 8 genes.
The model assigns no subsystems; reactions are grouped by the KEGG pathway of their KEGG reaction, so a group may be only a fragment of its pathway. Arrows are two-way because the pipeline did not curate directions.

1. 1-hydroxymethylnaphthalene:NAD+ oxidoreductase, EC 1.1.1.1
   H(+) + NADH(2-) + 1-naphthaldehyde ⇌ (1-naphthyl)methanol + NAD(+)  (intracellular)
   Genes: Mycsm_00104 or Mycsm_00812 or Mycsm_01089 or Mycsm_01416 or Mycsm_01473 or Mycsm_03293 or Mycsm_05684 or Mycsm_05819
   KEGG R06917

2. (2-naphthyl)methanol:NAD+ oxidoreductase, EC 1.1.1.1, 1.1.1.90
   H(+) + NADH(2-) + 2-naphthaldehyde ⇌ (2-naphthyl)methanol + NAD(+)  (intracellular)
   Genes: Mycsm_00104 or Mycsm_00812 or Mycsm_01089 or Mycsm_01416 or Mycsm_01473 or Mycsm_03293 or Mycsm_05684 or Mycsm_05819
   KEGG R06927

Genes: Mycsm_00104, Mycsm_00812, Mycsm_01089, Mycsm_01416, Mycsm_01473, Mycsm_03293, Mycsm_05684, Mycsm_05819

Subsystem: Naphthalene degradation